One subsystem of Stanieria-Cyanosphaera (paromita98/RECONSTRUCTION-OF-GENOME-SCALE-METABOLIC-MODEL), a genome-scale metabolic model of Stanieria cyanosphaera: 3 reactions.

1. rxn04674, EC 2.1.1.163
   S-Adenosyl-L-methionine + Demethylphylloquinone -> H+ + S-Adenosyl-homocysteine + Vitamin K1  (cytosol)

2. S-adenosylmethione:2-demthylmenaquinole methyltransferase (menaquinone 8), EC 2.1.1.163
   S-Adenosyl-L-methionine + 2-Demethylmenaquinol 8 -> H+ + S-Adenosyl-homocysteine + Menaquinol 8  (cytosol)

3. RXN-9220, EC 2.1.1.163
   S-Adenosyl-L-methionine + 2-[(2E,6E,10E,14E,18E)-3,7,11,15,19,23-hexamethyltetracosa-2,6,10,14,18,22-hexaen-1-yl]naphthalene-1,4-diol -> H+ + S-Adenosyl-homocysteine + Menaquinol6  (cytosol)

Subsystem: menaquinol-4 biosynthesis I